A KEGG organism pathway
Organism: Sulfurospirillum diekertiae JPD-1 (Prokaryotes > Bacteria > Campylobacterota > Sulfurospirillum)
Derived from the reference map by orthology, which does not show that the pathway is active here.

Genes
* SJPD1_1740: RNA pyrophosphohydrolase [K08311; EC 3.6.1.-]
* SJPD1_2809: enolase [K01689; EC 4.2.1.11]
* SJPD1_0717: polyribonucleotide nucleotidyltransferase [K00962; EC 2.7.7.8]
* SJPD1_1919: ATP-dependent RNA helicase RhlE [K11927; EC 5.6.2.7]
* SJPD1_2311: ATP-dependent RNA helicase RhlE [K11927; EC 5.6.2.7]
* SJPD1_0567: ATP-dependent RNA helicase RhlE [K11927; EC 5.6.2.7]
* SJPD1_1156: ribonuclease R [K12573; EC 3.1.13.1]
* SJPD1_2621: DEAD-box ATP-dependent RNA helicase CshA [K05592; EC 5.6.2.7]
* SJPD1_1916: ATP-dependent DNA helicase RecQ [K03654; EC 5.6.2.4]
* SJPD1_0553: transcription termination factor Rho [K03628]
* SJPD1_1177: putative 5-formyltetrahydrofolate cyclo-ligase [K18682; EC 3.1.-.-]
* SJPD1_0096: dimethyladenosine transferase [K12574; EC 3.1.-.-]
* SJPD1_1719: chaperone protein DnaK [K04043]
* SJPD1_0931: heat shock protein 60 family chaperone GroEL [K04077; EC 5.6.1.7]
* SJPD1_1989: polyphosphate kinase [K00937; EC 2.7.4.1]
* SJPD1_1717: polyphosphate kinase 2 [K22468; EC 2.7.4.34]

This pathway is RNA degradation - Sulfurospirillum diekertiae JPD-1.
KEGG pathway sulj03018
Class: Genetic Information Processing > Folding, sorting and degradation
